Alternate Carbon and Nitrogen source, D Amino acids Metabolism in an organism or community that the file does not name
Subsystem of 428_or_mb1_mdr_rdr_dp_mb2_lib_bz_fix (JorgeAEP/JorgeEspejel_MasterThesis), a genome-scale metabolic model of an organism or community that the file does not name. It holds 8 reactions and 3 genes.
The model file names no subsystems; reactions are grouped by the subsystem or pathway that their identifiers have in BiGG, VMH, KEGG or MetaCyc, so a group may be only a fragment of its pathway.

1. D Amino acid dehydrogenase  val D
   FAD + H2O + D Valine → 3-Methyl-2-oxobutanoate + FADH2 + Ammonium  (cytosol)
   Genes: IHNGAE_02889 or IHNGAE_04974

2. D Amino acid dehydrogenase  arg D
   FAD + H2O + D-Arginine → FADH2 + Ammonium + 2-Oxoarginine  (cytosol)
   Genes: IHNGAE_02889 or IHNGAE_04974

3. D Amino acid dehydrogenase  D met
   FAD + H2O + D-Methionine → FADH2 + Ammonium + 2-keto-4-methylthiobutyrate  (cytosol)
   Genes: IHNGAE_02889 or IHNGAE_04974

4. D Amino acid dehydrogenase  orn D
   FAD + H2O + D-Ornithine → FADH2 + Ammonium + 5-Amino-2-oxopentanoate  (cytosol)
   Genes: IHNGAE_02889 or IHNGAE_04974

5. D Amino acid dehydrogenase  pro D
   FAD + D-Proline → FADH2 + H+ + 1-Pyrroline-2-carboxylate  (cytosol)
   Genes: IHNGAE_02889 or IHNGAE_04974

6. Delta1 piperideine 2 carboxylate reductase
   1-Pyrroline-2-carboxylate + 2 H+ + NADPH → NADP+ + L-Proline  (cytosol)
   Genes: IHNGAE_02845

7. D Amino acid dehydrogenase  ser D
   FAD + H2O + D-Serine → FADH2 + Hydroxypyruvate + Ammonium  (cytosol)
   Genes: IHNGAE_04974

8. Cysteine racemase
   L-Cysteine ⇌ D-Cysteine  (cytosol)